PWY2T-2576 in Neurospora crassa OR74A
Subsystem of iJDZ836 (ModelSEED/ModelSEEDDatabase), a genome-scale metabolic model of Neurospora crassa OR74A. It holds 3 reactions and 6 genes.

reaction | equation | compartment | EC | gene rule | PMID
RXN-9673-L2R: RXN-9673 | linoleate + ATP + CoA → linoleoyl-CoA + diphosphate + AMP | cytosol | 6.2.1.3 | NCU04380 [NCU04380.5] or NCU01654 [NCU01654.5] or NCU06063 [NCU06063.5] | -
RXN2T-66-L2R: RXN2T-66 | linoleoyl-CoA + NADH + oxygen + H+ → linolenoyl-CoA + NAD+ + 2 H2O | cytosol | 1.14.19.3 | NCU02408 [NCU02408.5] or NCU09497 [NCU09497.5] | -
LINOLENOYL-RXN-L2R: LINOLENOYL-RXN | linolenoyl-CoA + H2O → alpha-linolenate + CoA + H+ | cytosol | 3.1.2.- | NCU00580 [NCU00580.5] | -